Folate Metabolism in an organism or community that the file does not name
Subsystem of iEcHS_1320 (pascalaldo/bigg_models_data), a genome-scale metabolic model of an organism or community that the file does not name. It holds 9 reactions and 10 genes.

reaction | equation | compartment | EC | gene rule | PMID
GCALDD: Glycolaldehyde dehydrogenase | H2O + NAD+ + Glycolaldehyde → NADH + Glycolate + 2 H+ | cytosol | 1.2.1.21 | EcHS_A1498 | -
FOMETRi: Aminomethyltransferase | H+ + 5-Formyltetrahydrofolate → H2O + 5,10-Methenyltetrahydrofolate | cytosol | 2.1.2.10 | EcHS_A3070 | -
MTHFC: methenyltetrahydrofolate cyclohydrolase | H2O + 5,10-Methenyltetrahydrofolate ⇌ 10-Formyltetrahydrofolate + H+ | cytosol | 1.5.1.15, 3.5.4.9 | EcHS_A0603 | -
FTHFD: formyltetrahydrofolate deformylase | 10-Formyltetrahydrofolate + H2O → 5,6,7,8-Tetrahydrofolate + Formate + H+ | cytosol | 3.5.1.10 | EcHS_A1340 | -
FTHFLi: formate-tetrahydrofolate ligase | Formate + 5,6,7,8-Tetrahydrofolate + ATP → Phosphate + ADP + 10-Formyltetrahydrofolate | cytosol | 6.3.4.3 | - | -
GLYCL: Glycine Cleavage System | Glycine + NAD+ + 5,6,7,8-Tetrahydrofolate → CO2 + 5,10-Methylenetetrahydrofolate + NADH + Ammonium | cytosol | 1.4.4.2, 1.8.1.4, 2.1.2.10 | EcHS_A3063 and EcHS_A3062 and EcHS_A3064 and EcHS_A0120 | -
MTHFD: methylenetetrahydrofolate dehydrogenase (NADP) | 5,10-Methylenetetrahydrofolate + NADP+ ⇌ 5,10-Methenyltetrahydrofolate + NADPH | cytosol | 1.5.1.5 | EcHS_A0603 | -
THFAT: Tetrahydrofolate aminomethyltransferase | H2O + 5,10-Methenyltetrahydrofolate → 5-Formyltetrahydrofolate + H+ | cytosol | 2.1.2.10 | EcHS_A2704 | -
MTHFR2: 5,10-methylenetetrahydrofolate reductase (NADH) | NADH + 5,10-Methylenetetrahydrofolate + 2 H+ → 5-Methyltetrahydrofolate + NAD+ | cytosol | 1.5.1.20 | EcHS_A4175 | -